Pathway: Metabolic pathways - Arthrobacter sp. FB24 (part 7 of 8)
KEGG pathway art01100
Organism: Arthrobacter sp. FB24 (Prokaryotes > Bacteria > Actinomycetota > Arthrobacter)
Projected from a reference pathway through KEGG orthologs, so not all of it need apply to this organism.

## Further reactions
  D-Glucarate <=> 2-Dehydro-3-deoxy-D-glucarate. D-Glucarate <=> 2-Dehydro-3-deoxy-D-glucarate + H2O (R08056, EC 4.2.1.40). Catalysed by glucarate dehydratase: Arth_0479.
  L-Xylulose <=> L-Xylulose 1-phosphate. ATP + L-Xylulose <=> ADP + L-Xylulose 1-phosphate (R01902, EC 2.7.1.5). Catalysed by rhamnulokinase: Arth_3304.
  L-Arabinose <=> L-Ribulose (R01761, EC 5.3.1.4). Catalysed by L-arabinose isomerase: Arth_0224.
  O-Succinyl-L-homoserine <=> 2-Oxobutanoate. O-Succinyl-L-homoserine + H2O <=> 2-Oxobutanoate + Succinate + Ammonia (R00999, EC 2.5.1.48). Catalysed by cystathionine gamma-synthase: Arth_0718, Arth_3061.
  O-Succinyl-L-homoserine <=> L-Homocysteine. O-Succinyl-L-homoserine + Hydrogen sulfide <=> L-Homocysteine + Succinate (R01288, EC 2.5.1.48, 2.5.1.-). Catalysed by cystathionine gamma-synthase: Arth_0718, Arth_3061; O-succinylhomoserine sulfhydrylase: Arth_3860.
  Indole-3-acetaldehyde <=> Indole-3-acetate. Indole-3-acetaldehyde + NAD+ + H2O <=> Indole-3-acetate + NADH + H+ (R02678, EC 1.2.1.3). Catalysed by aldehyde dehydrogenase (NAD+): Arth_1894, Arth_2001, Arth_2364, Arth_3592.
  (Indol-3-yl)acetamide <=> Indole-3-acetate. (Indol-3-yl)acetamide + H2O <=> Indole-3-acetate + Ammonia (R03096, EC 3.5.1.4). Catalysed by amidase: Arth_0135.
  Phenylacetyl-CoA <=> Phenylacetic acid. Phenylacetyl-CoA + H2O <=> Phenylacetic acid + CoA (R09840, EC 3.1.2.-). Catalysed by acyl-CoA thioesterase: Arth_3246.
  3-Oxoadipyl-CoA <=> 3-Oxoadipate. Succinyl-CoA + 3-Oxoadipate <=> Succinate + 3-Oxoadipyl-CoA (R02990, EC 2.8.3.6). Catalysed by 3-oxoadipate CoA-transferase, alpha subunit: Arth_4072; 3-oxoadipate CoA-transferase, beta subunit: Arth_4071.
  3-Oxoadipate <=> 2-Maleylacetate. 3-Oxoadipate + NAD+ <=> 2-Maleylacetate + NADH + H+ (R02988, EC 1.3.1.32). Catalysed by maleylacetate reductase: Arth_1936.
  3-Oxoadipate <=> 2-Maleylacetate. 3-Oxoadipate + NADP+ <=> 2-Maleylacetate + NADPH + H+ (R02989, EC 1.3.1.32). Catalysed by maleylacetate reductase: Arth_1936.
  L-Formylkynurenine <=> Formylanthranilate. L-Formylkynurenine + H2O <=> Formylanthranilate + L-Alanine (R03936, EC 3.7.1.3). Catalysed by kynureninase: Arth_1432.
  Anthranilate <=> L-Kynurenine. L-Kynurenine + H2O <=> Anthranilate + L-Alanine (R00987, EC 3.7.1.3). Catalysed by kynureninase: Arth_1432.
  3-Hydroxyanthranilate <=> Cinnavalininate. 2 3-Hydroxyanthranilate + 4 Oxygen <=> Cinnavalininate + 2 Superoxide + 2 Hydrogen peroxide + 2 H+ (R02670, EC 1.11.1.6). Catalysed by catalase: Arth_1094, Arth_3078.
  Nicotinate D-ribonucleotide <=> Nicotinate. Nicotinate D-ribonucleotide + Diphosphate + ADP + Orthophosphate <=> Nicotinate + 5-Phospho-alpha-D-ribose 1-diphosphate + ATP + H2O + H+ (R01724, EC 6.3.4.21). Catalysed by nicotinate phosphoribosyltransferase: Arth_2586, Arth_2828.
  Nicotinate <=> Nicotinamide. Nicotinamide + H2O <=> Nicotinate + Ammonia (R01268, EC 3.5.1.19). Catalysed by nicotinamidase/pyrazinamidase: Arth_2587.
  Nicotinate D-ribonucleotide <=> Deamino-NAD+. Deamino-NAD+ + H2O <=> AMP + Nicotinate D-ribonucleotide (R03004, EC 3.6.1.22). Catalysed by NAD+ diphosphatase: Arth_2754.
  Nicotinate D-ribonucleotide <=> Nicotinate D-ribonucleoside. Nicotinate D-ribonucleotide + H2O <=> Nicotinate D-ribonucleoside + Orthophosphate (R03346, EC 3.1.3.5). Catalysed by 5'-nucleotidase: Arth_0677; 5'-nucleotidase: Arth_0515.
  Nicotinate D-ribonucleoside <=> Nicotinate. Nicotinate D-ribonucleoside + Orthophosphate <=> Nicotinate + alpha-D-Ribose 1-phosphate + H+ (R02295, EC 2.4.2.1). Catalysed by purine-nucleoside phosphorylase: Arth_1262.
  NAD+ <=> NADP+. ATP + NAD+ <=> ADP + NADP+ (R00104, EC 2.7.1.23). Catalysed by NAD+ kinase: Arth_1517.
  NAD+ <=> NADP+. NADPH + NAD+ + H+ <=> NADP+ + NADH + H+ (R13176, EC 7.1.1.1). Catalysed by proton-translocating NAD(P)+ transhydrogenase subunit alpha: Arth_1814, Arth_4085, Arth_4086; proton-translocating NAD(P)+ transhydrogenase subunit beta: Arth_1815, Arth_4084.
  dGDP <=> dGTP. dGTP + Pyruvate <=> dGDP + Phosphoenolpyruvate (R01858, EC 2.7.1.40). Catalysed by pyruvate kinase: Arth_1693.
  dGDP <=> dGMP. ATP + dGMP <=> ADP + dGDP (R02090, EC 2.7.4.8). Catalysed by guanylate kinase: Arth_2259.
  dCDP <=> dCMP. ATP + dCMP <=> ADP + dCDP (R01665, EC 2.7.4.25). Catalysed by CMP/dCMP kinase: Arth_1536.
  Links Enzyme N6-(lipoyl)lysine + 4-Methyl-2-oxopentanoate and [Dihydrolipoyllysine-residue (2-methylpropanoyl)transferase] S-(3-methylbutanoyl)dihydrolipoyllysine. 4-Methyl-2-oxopentanoate + Enzyme N6-(lipoyl)lysine <=> [Dihydrolipoyllysine-residue (2-methylpropanoyl)transferase] S-(3-methylbutanoyl)dihydrolipoyllysine + CO2 (R01702, EC 1.2.4.4). Catalysed by 2-oxoisovalerate dehydrogenase E1 component subunit alpha: Arth_1381, Arth_2564, Arth_3193, Arth_4028; 2-oxoisovalerate dehydrogenase E1 component subunit beta: Arth_1382, Arth_2565, Arth_3192, Arth_4027.
  L-Alanine <=> Pyruvate. L-Alanine + NAD+ + H2O <=> Pyruvate + Ammonia + NADH + H+ (R00396, EC 1.4.1.1). Catalysed by alanine dehydrogenase: Arth_1744, Arth_4012.
  L-Alanine <=> D-Alanine (R00401, EC 5.1.1.1). Catalysed by alanine racemase: Arth_1108, Arth_2896.
  2,3-Dihydroxytoluene <=> 2-Hydroxy-6-keto-2,4-heptadienoate. 2,3-Dihydroxytoluene + Oxygen <=> 2-Hydroxy-6-keto-2,4-heptadienoate (R04089, EC 1.13.11.2). Catalysed by catechol 2,3-dioxygenase: Arth_2485.
  Formate <=> CO2. Formate + NAD+ <=> H+ + CO2 + NADH (R00519, EC 1.17.1.9). Catalysed by formate dehydrogenase major subunit: Arth_3660, Arth_3721.
  4-Guanidinobutanamide <=> 4-Guanidinobutanoate. 4-Guanidinobutanamide + H2O <=> 4-Guanidinobutanoate + Ammonia (R03180, EC 3.5.1.4). Catalysed by amidase: Arth_0135.
  Indole <=> L-Tryptophan. L-Serine + Indole <=> L-Tryptophan + H2O (R00674, EC 4.2.1.20). Catalysed by tryptophan synthase alpha chain: Arth_1689; tryptophan synthase beta chain: Arth_1688.
  3-Dehydroshikimate <=> Shikimate. Shikimate + NAD+ <=> 3-Dehydroshikimate + NADH + H+ (R06847, EC 1.1.1.24). Catalysed by quinate/shikimate dehydrogenase (NAD+): Arth_4080.
  Pyridoxal phosphate <=> Pyridoxamine phosphate. Pyridoxamine phosphate + H2O + Oxygen <=> Pyridoxal phosphate + Ammonia + Hydrogen peroxide (R00277, EC 1.4.3.5). Catalysed by pyridoxamine 5'-phosphate oxidase: Arth_1504.
  Pyridoxamine phosphate <=> Pyridoxamine. ATP + Pyridoxamine <=> ADP + Pyridoxamine phosphate (R02493, EC 2.7.1.35). Catalysed by pyridoxine kinase: Arth_0593.
  D-Glucono-1,5-lactone <=> beta-D-Glucose. beta-D-Glucose + NAD+ <=> D-Glucono-1,5-lactone + NADH + H+ (R01520, EC 1.1.1.47). Catalysed by glucose 1-dehydrogenase: Arth_1819.
  D-Glucono-1,5-lactone <=> beta-D-Glucose. beta-D-Glucose + NADP+ <=> D-Glucono-1,5-lactone + NADPH + H+ (R01521, EC 1.1.1.47). Catalysed by glucose 1-dehydrogenase: Arth_1819.
  D-Gluconic acid <=> 6-Phospho-D-gluconate. ATP + D-Gluconic acid <=> ADP + 6-Phospho-D-gluconate (R01737, EC 2.7.1.12). Catalysed by gluconokinase: Arth_3528.
  O-Phospho-L-serine <=> L-Cysteine. O-Phospho-L-serine + Hydrogen sulfide <=> L-Cysteine + Orthophosphate (R07274, EC 2.5.1.47). Catalysed by cysteine synthase: Arth_2446, Arth_2636.
  Thymine <=> Thymidine. Thymidine + Orthophosphate <=> Thymine + 2-Deoxy-D-ribose 1-phosphate (R01570, EC 2.4.2.4). Catalysed by thymidine phosphorylase: Arth_1142.
  Thymidine <=> dTMP. ATP + Thymidine <=> ADP + dTMP (R01567, EC 2.7.1.21). Catalysed by thymidine kinase: Arth_1631.
  dTTP <=> dTMP. dTTP + H2O <=> dTMP + Diphosphate (R11323, EC 3.6.1.-). Catalysed by nucleoside triphosphate pyrophosphatase: Arth_1272.
  Thymidine <=> dTMP. dTMP + H2O <=> Thymidine + Orthophosphate (R01569, EC 3.1.3.5). Catalysed by 5'-nucleotidase: Arth_0677; 5'-nucleotidase: Arth_0515.
  3-Oxopimeloyl-CoA <=> Glutaryl-CoA. 3-Oxopimeloyl-CoA + CoA <=> Glutaryl-CoA + Acetyl-CoA (R05586, EC 2.3.1.16). Catalysed by acetyl-CoA acyltransferase: Arth_1655.
  Biotin <=> Biotinyl-5'-AMP. ATP + Biotin <=> Diphosphate + Biotinyl-5'-AMP (R01074, EC 6.3.4.15). Catalysed by BirA family transcriptional regulator, biotin operon repressor / biotin---[acetyl-CoA-carboxylase] ligase: Arth_1283.
  Biotinyl-5'-AMP <=> Holo-[carboxylase]. Biotinyl-5'-AMP + Apo-[carboxylase] <=> AMP + Holo-[carboxylase] (R05145, EC 6.3.4.15). Catalysed by BirA family transcriptional regulator, biotin operon repressor / biotin---[acetyl-CoA-carboxylase] ligase: Arth_1283.
  (S)-Allantoin <=> (R)(-)-Allantoin (R03925, EC 5.1.99.3). Catalysed by allantoin racemase: Arth_3412, Arth_4065.
  (S)-Ureidoglycine <=> (S)-Ureidoglycolate. (S)-Ureidoglycine + H2O <=> (S)-Ureidoglycolate + Ammonia (R05554, EC 3.5.3.26). Catalysed by (S)-ureidoglycine aminohydrolase: Arth_3435.
  Urea <=> Urea-1-carboxylate. ATP + Urea + HCO3- <=> ADP + Orthophosphate + Urea-1-carboxylate (R00774, EC 6.3.4.6). Catalysed by urea/guanidine carboxylase: Arth_3669.
  Urea-1-carboxylate <=> CO2. Urea-1-carboxylate + H2O <=> 2 CO2 + 2 Ammonia (R00005, EC 3.5.1.54). Catalysed by allophanate hydrolase: Arth_3670.
  Urea <=> HCO3-. Urea + 2 H2O <=> HCO3- + 2 Ammonia (R13420, EC 3.5.1.5). Catalysed by urease subunit alpha: Arth_0243; urease subunit beta: Arth_0242; urease subunit gamma: Arth_0241.
  HCO3- <=> CO2. HCO3- + H+ <=> CO2 + H2O (R10092, EC 4.2.1.1). Catalysed by carbonic anhydrase: Arth_1182, Arth_3333.
  ADP-glucose <=> alpha-Maltose 1-phosphate. ADP-glucose + D-Glucose 1-phosphate <=> ADP + alpha-Maltose 1-phosphate (R11530, EC 2.4.1.342). Catalysed by alpha-maltose-1-phosphate synthase: Arth_2141.
  alpha-Maltose 1-phosphate <=> Amylose. alpha-Maltose 1-phosphate + Amylose(n) <=> Orthophosphate + Amylose(n+2) (R09994, EC 2.4.99.16). Catalysed by starch synthase (maltosyl-transferring): Arth_0737.
  Starch <=> Dextrin. Starch <=> Dextrin + Maltose (R02112, EC 3.2.1.1, 3.2.1.133). Catalysed by cyclomaltodextrinase / maltogenic alpha-amylase / neopullulanase: Arth_3720; maltose alpha-D-glucosyltransferase / alpha-amylase: Arth_0738.
  Cyclomaltodextrin <=> Maltodextrin. Cyclomaltodextrin + H2O <=> Maltodextrin (R03122, EC 3.2.1.54). Catalysed by cyclomaltodextrinase / maltogenic alpha-amylase / neopullulanase: Arth_3720.
  Maltodextrin <=> Maltose. Maltodextrin + H2O <=> Maltose (R11262, EC 3.2.1.1, 3.2.1.133). Catalysed by cyclomaltodextrinase / maltogenic alpha-amylase / neopullulanase: Arth_3720; maltose alpha-D-glucosyltransferase / alpha-amylase: Arth_0738.
  Maltose <=> D-Glucose. Maltose + H2O <=> 2 D-Glucose (R00028, EC 3.2.1.20). Catalysed by alpha-glucosidase: Arth_0412, Arth_0743, Arth_0747, Arth_3038.
  Maltose <=> alpha,alpha-Trehalose (R01557, EC 5.4.99.16). Catalysed by maltose alpha-D-glucosyltransferase / alpha-amylase: Arth_0738.
  Maltose <=> D-Glucose. Amylose + n D-Glucose <=> n Maltose (R05196, EC 2.4.1.25). Catalysed by 4-alpha-glucanotransferase: Arth_2153.
  4a-Hydroxytetrahydrobiopterin <=> Dihydrobiopterin. 4a-Hydroxytetrahydrobiopterin <=> Dihydrobiopterin + H2O (R04734, EC 4.2.1.96). Catalysed by 4a-hydroxytetrahydrobiopterin dehydratase: Arth_2778.
  Tetrahydrobiopterin <=> 7,8-Dihydrobiopterin. Tetrahydrobiopterin + NADP+ <=> 7,8-Dihydrobiopterin + NADPH + H+ (R11765, EC 1.5.1.3). Catalysed by dihydrofolate reductase: Arth_3019.
  Naringenin 7-O-beta-D-glucoside <=> Naringin. Naringin + H2O <=> Naringenin 7-O-beta-D-glucoside + beta-L-Rhamnose (R13064, EC 3.2.1.40). Catalysed by alpha-L-rhamnosidase: Arth_1838, Arth_1840, Arth_1969.
  Naringenin <=> Naringenin 7-O-beta-D-glucoside. Naringenin 7-O-beta-D-glucoside + H2O <=> Naringenin + beta-D-Glucose (R13081, EC 3.2.1.21). Catalysed by beta-glucosidase: Arth_1839, Arth_3149; beta-glucosidase: Arth_2977, Arth_3445.
  Tyramine <=> 4-Hydroxyphenylacetaldehyde. Tyramine + H2O + Oxygen <=> 4-Hydroxyphenylacetaldehyde + Ammonia + Hydrogen peroxide (R02382, EC 1.4.3.21). Catalysed by primary-amine oxidase: Arth_3502.
  L-2,4-Diaminobutanoate <=> 1,3-Diaminopropane. L-2,4-Diaminobutanoate <=> 1,3-Diaminopropane + CO2 (R07650, EC 4.1.1.86). Catalysed by L-2,4-diaminobutyrate decarboxylase: Arth_0285.
  1,3-Diaminopropane <=> 3-Aminopropanal. 1,3-Diaminopropane + Oxygen + H2O <=> 3-Aminopropanal + Ammonia + Hydrogen peroxide (R03139, EC 1.4.3.21). Catalysed by primary-amine oxidase: Arth_3502.
  (S)-4-Hydroxymandelonitrile <=> Dhurrin. Dhurrin + H2O <=> (S)-4-Hydroxymandelonitrile + beta-D-Glucose (R10035, EC 3.2.1.21). Catalysed by beta-glucosidase: Arth_1839, Arth_3149; beta-glucosidase: Arth_2977, Arth_3445.
  Galactosylceramide <=> GM4. Galactosylceramide + N-Acetylneuraminate <=> GM4 + H2O (R04018, EC 3.2.1.18). Catalysed by sialidase-1: Arth_0189, Arth_0543.
  Reduced FMN <=> FMN. Reduced FMN + NADP+ <=> FMN + NADPH + H+ (R05706, EC 1.5.1.38). Catalysed by FMN reductase: Arth_4115.
  2-Hydroxy-5-carboxymethylmuconate semialdehyde <=> 5-Carboxymethyl-2-hydroxymuconate. 2-Hydroxy-5-carboxymethylmuconate semialdehyde + NADP+ + H2O <=> 5-Carboxymethyl-2-hydroxymuconate + NADPH + H+ (R04419, EC 1.1.1.312). Catalysed by 2-hydroxy-4-carboxymuconate semialdehyde hemiacetal dehydrogenase: Arth_4372.
  2-Hydroxyhepta-2,4-dienedioate <=> 2,4-Dihydroxyhept-2-enedioate. 2-Hydroxyhepta-2,4-dienedioate + H2O <=> 2,4-Dihydroxyhept-2-enedioate (R06897, EC 4.2.1.-). Catalysed by 2-oxo-hept-3-ene-1,7-dioate hydratase: Arth_3524.
  2-Oxohept-3-enedioate <=> 2,4-Dihydroxyhept-2-enedioate. 2-Oxohept-3-enedioate + H2O <=> 2,4-Dihydroxyhept-2-enedioate (R04132, EC 4.2.1.-). Catalysed by 2-oxo-hept-3-ene-1,7-dioate hydratase: Arth_3524.
  L-Ribulose 5-phosphate <=> L-Ribulose. ATP + L-Ribulose <=> ADP + L-Ribulose 5-phosphate (R02439, EC 2.7.1.16). Catalysed by L-ribulokinase: Arth_0222.
  Formaldehyde <=> Formate. Formaldehyde + NAD+ + H2O <=> Formate + NADH + H+ (R00604, EC 1.2.1.46). Catalysed by glutathione-independent formaldehyde dehydrogenase: Arth_0560.
  D-Galacturonate <=> D-Galactaro-1,5-lactone. D-Galacturonate + NAD+ <=> D-Galactaro-1,5-lactone + NADH + H+ (R10841, EC 1.1.1.203). Catalysed by uronate dehydrogenase: Arth_0483.
  Molybdoenzyme molybdenum cofactor <=> Cytidylyl molybdenum cofactor. Molybdoenzyme molybdenum cofactor + CTP <=> Cytidylyl molybdenum cofactor + Diphosphate (R11582, EC 2.7.7.76). Catalysed by molybdenum cofactor cytidylyltransferase: Arth_2037.
  Dopamine <=> 3,4-Dihydroxyphenylacetaldehyde. Dopamine + H2O + Oxygen <=> 3,4-Dihydroxyphenylacetaldehyde + Ammonia + Hydrogen peroxide (R04300, EC 1.4.3.21). Catalysed by primary-amine oxidase: Arth_3502.
  Dopamine <=> 3-Methoxytyramine. S-Adenosyl-L-methionine + Dopamine <=> S-Adenosyl-L-homocysteine + 3-Methoxytyramine (R04301, EC 2.1.1.6). Catalysed by catechol O-methyltransferase: Arth_0333.
  Homovanillate <=> 3,4-Dihydroxyphenylacetate. S-Adenosyl-L-methionine + 3,4-Dihydroxyphenylacetate <=> S-Adenosyl-L-homocysteine + Homovanillate (R03304, EC 2.1.1.6). Catalysed by catechol O-methyltransferase: Arth_0333.
  5-Oxoproline <=> L-Glutamate. ATP + 5-Oxoproline + 2 H2O <=> ADP + Orthophosphate + L-Glutamate (R00251, EC 3.5.2.9). Catalysed by 5-oxoprolinase (ATP-hydrolysing) subunit A: Arth_0093, Arth_0313.
  Propanoate <=> Propanoyl-CoA. ATP + Propanoate + CoA <=> AMP + Diphosphate + Propanoyl-CoA (R00925, EC 6.2.1.1, 6.2.1.17). Catalysed by acetyl-CoA synthetase: Arth_0433, Arth_0511, Arth_0533, Arth_1759, Arth_3378; propionyl-CoA synthetase: Arth_1527.
  Propanoate <=> Propanoyl phosphate. ATP + Propanoate <=> ADP + Propanoyl phosphate (R01353, EC 2.7.2.1). Catalysed by acetate kinase: Arth_3238.
  D-Tagatose 6-phosphate <=> D-Tagatose 1,6-bisphosphate. D-Tagatose 6-phosphate + ATP <=> D-Tagatose 1,6-bisphosphate + ADP (R03236, EC 2.7.1.11). Catalysed by 6-phosphofructokinase 2: Arth_0237; ATP-dependent phosphofructokinase / diphosphate-dependent phosphofructokinase: Arth_3003.
  D-Tagatose 1,6-bisphosphate <=> D-Glyceraldehyde 3-phosphate. D-Tagatose 1,6-bisphosphate <=> Glycerone phosphate + D-Glyceraldehyde 3-phosphate (R01069, EC 4.1.2.40). Catalysed by tagatose 1,6-diphosphate aldolase GatY/KbaY: Arth_0275.
  D-Tagatose 6-phosphate <=> D-Tagatose 1,6-bisphosphate. CTP + D-Tagatose 6-phosphate <=> CDP + D-Tagatose 1,6-bisphosphate (R03237, EC 2.7.1.11). Catalysed by 6-phosphofructokinase 2: Arth_0237.
  D-Tagatose 6-phosphate <=> D-Tagatose 1,6-bisphosphate. UTP + D-Tagatose 6-phosphate <=> UDP + D-Tagatose 1,6-bisphosphate (R03238, EC 2.7.1.11). Catalysed by 6-phosphofructokinase 2: Arth_0237.
  D-Tagatose 6-phosphate <=> D-Tagatose 1,6-bisphosphate. ITP + D-Tagatose 6-phosphate <=> IDP + D-Tagatose 1,6-bisphosphate (R03239, EC 2.7.1.11). Catalysed by 6-phosphofructokinase 2: Arth_0237.
  myo-Inositol 4-phosphate <=> myo-Inositol. myo-Inositol 4-phosphate + H2O <=> myo-Inositol + Orthophosphate (R01186, EC 3.1.3.25). Catalysed by myo-inositol-1(or 4)-monophosphatase: Arth_0812, Arth_1299.
  Glycerone <=> Glycerone phosphate. Phosphoenolpyruvate + Glycerone <=> Pyruvate + Glycerone phosphate (R01012, EC 2.7.1.121). Catalysed by phosphoenolpyruvate---glycerone phosphotransferase subunit DhaK: Arth_0172; phosphoenolpyruvate---glycerone phosphotransferase subunit DhaL: Arth_0173; phosphoenolpyruvate---glycerone phosphotransferase subunit DhaM: Arth_0174.
  Agmatine <=> N-Carbamoylputrescine. Agmatine + H2O <=> N-Carbamoylputrescine + Ammonia (R01416, EC 3.5.3.12). Catalysed by agmatine deiminase: Arth_0759.
  N-Carbamoylputrescine <=> Putrescine. N-Carbamoylputrescine + H2O <=> Putrescine + CO2 + Ammonia (R01152, EC 3.5.1.53). Catalysed by N-carbamoylputrescine amidase: Arth_0760.
  Putrescine <=> 4-Aminobutyraldehyde. Putrescine + Oxygen + H2O <=> 4-Aminobutyraldehyde + Ammonia + Hydrogen peroxide (R01151, EC 1.4.3.10). Catalysed by putrescine oxidase: Arth_0040.
  4-Aminobutyraldehyde <=> 4-Aminobutanoate. 4-Aminobutyraldehyde + NADP+ + H2O <=> 4-Aminobutanoate + NADPH + H+ (R01986, EC 1.2.1.3). Catalysed by aldehyde dehydrogenase (NAD+): Arth_1894, Arth_2001, Arth_2364, Arth_3592.
  4-Aminobutyraldehyde <=> 4-Aminobutanoate. 4-Aminobutyraldehyde + NAD+ + H2O <=> 4-Aminobutanoate + NADH + H+ (R02549, EC 1.2.1.3). Catalysed by aldehyde dehydrogenase (NAD+): Arth_1894, Arth_2001, Arth_2364, Arth_3592.
  N-Methylputrescine <=> 1-Methylpyrrolinium. N-Methylputrescine + Oxygen + H+ <=> 1-Methylpyrrolinium + Hydrogen peroxide + Ammonia (R04027, EC 1.4.3.21). Catalysed by primary-amine oxidase: Arth_3502.
  L-Adrenaline <=> L-Metanephrine. S-Adenosyl-L-methionine + L-Adrenaline <=> S-Adenosyl-L-homocysteine + L-Metanephrine (R02920, EC 2.1.1.6). Catalysed by catechol O-methyltransferase: Arth_0333.
  3,4-Dihydroxymandelaldehyde <=> 3,4-Dihydroxyphenylethyleneglycol. 3,4-Dihydroxyphenylethyleneglycol + NAD+ <=> 3,4-Dihydroxymandelaldehyde + NADH + H+ (R04880, EC 1.1.1.1). Catalysed by alcohol dehydrogenase, propanol-preferring: Arth_0343, Arth_1821, Arth_3087.
  3,4-Dihydroxyphenylethyleneglycol <=> 3-Methoxy-4-hydroxyphenylethyleneglycol. S-Adenosyl-L-methionine + 3,4-Dihydroxyphenylethyleneglycol <=> S-Adenosyl-L-homocysteine + 3-Methoxy-4-hydroxyphenylethyleneglycol (R04881, EC 2.1.1.6). Catalysed by catechol O-methyltransferase: Arth_0333.
  3,4-Dihydroxymandelate <=> 3-Methoxy-4-hydroxymandelate. S-Adenosyl-L-methionine + 3,4-Dihydroxymandelate <=> S-Adenosyl-L-homocysteine + 3-Methoxy-4-hydroxymandelate (R04887, EC 2.1.1.6). Catalysed by catechol O-methyltransferase: Arth_0333.
  L-Noradrenaline <=> L-Normetanephrine. S-Adenosyl-L-methionine + L-Noradrenaline <=> S-Adenosyl-L-homocysteine + L-Normetanephrine (R02534, EC 2.1.1.6). Catalysed by catechol O-methyltransferase: Arth_0333.
  Creatine <=> Sarcosine. Creatine + H2O <=> Sarcosine + Urea (R01566, EC 3.5.3.3). Catalysed by creatinase: Arth_3728.
  Creatinine <=> N-Methylhydantoin. Creatinine + H2O <=> N-Methylhydantoin + Ammonia (R02922, EC 3.5.4.21). Catalysed by cytosine/creatinine deaminase: Arth_0892.
  N-Methylhydantoin <=> N-Carbamoylsarcosine. ATP + N-Methylhydantoin + 2 H2O <=> ADP + Orthophosphate + N-Carbamoylsarcosine (R03187, EC 3.5.2.14). Catalysed by N-methylhydantoinase A: Arth_3641; N-methylhydantoinase B: Arth_3642.
  L-Glutamate 5-semialdehyde <=> L-Glutamate. L-Glutamate 5-semialdehyde + NAD+ + H2O <=> L-Glutamate + NADH + H+ (R00245, EC 1.2.1.88). Catalysed by RHH-type transcriptional regulator, proline utilization regulon repressor / proline dehydrogenase / delta 1-pyrroline-5-carboxylate dehydrogenase: Arth_3884.
  Parapyruvate <=> Pyruvate. Parapyruvate <=> 2 Pyruvate (R00008, EC 4.1.3.17). Catalysed by 4-hydroxy-4-methyl-2-oxoglutarate aldolase: Arth_4375.
  D-Galactose <=> D-Tagatose (R13545, EC 5.3.1.4). Catalysed by L-arabinose isomerase: Arth_0224.
  UDP-L-arabinose <=> UDP-L-arabinofuranose (R09009, EC 5.4.99.9). Catalysed by UDP-galactopyranose mutase: Arth_2694.
  Arabinan <=> L-Arabinose. Arabinan + H2O <=> Arabinan + L-Arabinose (R01762, EC 3.2.1.55). Catalysed by alpha-L-arabinofuranosidase: Arth_0226.
  Lactose <=> alpha-D-Glucose + D-Galactose. Lactose + H2O <=> alpha-D-Glucose + D-Galactose (R01678, EC 3.2.1.23). Catalysed by beta-galactosidase: Arth_3917.
  Raffinose <=> Sucrose. Raffinose + H2O <=> D-Galactose + Sucrose (R01103, EC 3.2.1.22). Catalysed by alpha-galactosidase: Arth_3388.
  Raffinose <=> Melibiose. Raffinose + H2O <=> Melibiose + D-Fructose (R02410, EC 3.2.1.26). Catalysed by beta-fructofuranosidase: Arth_0403, Arth_3140.
  Melibiose <=> D-Glucose. Melibiose + H2O <=> D-Galactose + D-Glucose (R01101, EC 3.2.1.22). Catalysed by alpha-galactosidase: Arth_3388.
  Stachyose <=> D-Gal alpha 1->6D-Gal alpha 1->6D-Glucose. Stachyose + H2O <=> D-Gal alpha 1->6D-Gal alpha 1->6D-Glucose + D-Fructose (R03635, EC 3.2.1.26). Catalysed by beta-fructofuranosidase: Arth_0403, Arth_3140.
  D-Gal alpha 1->6D-Gal alpha 1->6D-Glucose <=> D-Galactose. D-Gal alpha 1->6D-Gal alpha 1->6D-Glucose + H2O <=> D-Galactose + Melibiose (R05549, EC 3.2.1.22). Catalysed by alpha-galactosidase: Arth_3388.
  Raffinose <=> Stachyose. Stachyose + H2O <=> Raffinose + D-Galactose (R03634, EC 3.2.1.22). Catalysed by alpha-galactosidase: Arth_3388.
  sn-Glycerol 3-phosphate <=> Glycerol. sn-Glycerol 3-phosphate + H2O <=> Glycerol + Orthophosphate (R00841, EC 3.1.3.21). Catalysed by glycerol-1-phosphatase: Arth_1514.
  sn-Glycerol 3-phosphate <=> Glycerone phosphate. sn-Glycerol 3-phosphate + NAD+ <=> Glycerone phosphate + NADH + H+ (R00842, EC 1.1.1.94). Catalysed by glycerol-3-phosphate dehydrogenase (NAD(P)+): Arth_2515.
  sn-Glycerol 3-phosphate <=> Glycerone phosphate. sn-Glycerol 3-phosphate + NADP+ <=> Glycerone phosphate + NADPH + H+ (R00844, EC 1.1.1.94). Catalysed by glycerol-3-phosphate dehydrogenase (NAD(P)+): Arth_2515.
  sn-Glycerol 3-phosphate <=> Glycerol. ATP + Glycerol <=> ADP + sn-Glycerol 3-phosphate (R00847, EC 2.7.1.30). Catalysed by glycerol kinase: Arth_1803, Arth_2248.
  sn-Glycerol 3-phosphate <=> Glycerone phosphate. sn-Glycerol 3-phosphate + FAD <=> Glycerone phosphate + FADH2 (R00848, EC 1.1.5.3). Catalysed by glycerol-3-phosphate dehydrogenase: Arth_2250, Arth_2873.
  1,2-Diacyl-sn-glycerol <=> Phosphatidate. ATP + 1,2-Diacyl-sn-glycerol <=> ADP + Phosphatidate (R02240, EC 2.7.1.107). Catalysed by diacylglycerol kinase (ATP): Arth_2734.
  N-Acetyl-D-glucosamine 6-phosphate <=> D-Glucosamine 6-phosphate. N-Acetyl-D-glucosamine 6-phosphate + H2O <=> D-Glucosamine 6-phosphate + Acetate (R02059, EC 3.5.1.25). Catalysed by N-acetylglucosamine-6-phosphate deacetylase: Arth_0181, Arth_1713, Arth_3513.
  N-Acetyl-D-glucosamine 6-phosphate <=> N-Acetyl-D-mannosamine 6-phosphate (R02087, EC 5.1.3.9). Catalysed by N-acylglucosamine-6-phosphate 2-epimerase: Arth_0182.
  Lactosylceramide <=> Globotriaosylceramide. H2O + Globotriaosylceramide <=> D-Galactose + Lactosylceramide (R05961, EC 3.2.1.22). Catalysed by alpha-galactosidase: Arth_3388.
  CDP-diacylglycerol <=> Phosphatidylglycerophosphate. CDP-diacylglycerol + sn-Glycerol 3-phosphate <=> CMP + Phosphatidylglycerophosphate (R01801, EC 2.7.8.5). Catalysed by CDP-diacylglycerol---glycerol-3-phosphate 3-phosphatidyltransferase: Arth_1455.
  CDP-diacylglycerol + Phosphatidylglycerol <=> Cardiolipin. Phosphatidylglycerol + CDP-diacylglycerol <=> Cardiolipin + CMP (R02030, EC 2.7.8.41). Catalysed by cardiolipin synthase (CMP-forming): Arth_1343.
  Cardiolipin <=> Phosphatidylglycerol. 2 Phosphatidylglycerol <=> Cardiolipin + Glycerol (R07390, EC 2.7.8.-). Catalysed by cardiolipin synthase A/B: Arth_3849.
  D-Glucose 6-phosphate <=> D-Glucose. ATP + D-Glucose <=> ADP + D-Glucose 6-phosphate (R00299, EC 2.7.1.2). Catalysed by glucokinase: Arth_0183, Arth_1548, Arth_1710.
  D-Glucose 6-phosphate <=> D-Fructose 6-phosphate (R00771, EC 5.3.1.9). Catalysed by glucose-6-phosphate isomerase: Arth_2095; glucose-6-phosphate isomerase, archaeal: Arth_1801.
  D-Glucose 6-phosphate <=> 1D-myo-Inositol 3-phosphate (R07324, EC 5.5.1.4). Catalysed by myo-inositol-1-phosphate synthase: Arth_2905.
  D-Ornithine <=> D-Arginine. D-Arginine + H2O <=> D-Ornithine + Urea (R02458, EC 3.5.3.10). Catalysed by guanidinobutyrase / D-arginase: Arth_0851.
  Lactosylceramide <=> Glucosylceramide. Lactosylceramide + H2O <=> Glucosylceramide + D-Galactose (R03355, EC 3.2.1.23). Catalysed by beta-galactosidase: Arth_3917.
  Glutathione <=> Cys-Gly. Glutathione + H2O <=> Cys-Gly + L-Glutamate (R00494, EC 3.4.19.13). Catalysed by gamma-glutamyltranspeptidase / glutathione hydrolase: Arth_0896, Arth_2007.
  Cys-Gly <=> Glycine + L-Cysteine. Cys-Gly + H2O <=> L-Cysteine + Glycine (R00899, EC 3.4.11.1, 3.4.11.2). Catalysed by leucyl aminopeptidase: Arth_1613; aminopeptidase N: Arth_2129, Arth_2410.
  Glutathione <=> (5-L-Glutamyl)-L-amino acid. Glutathione + L-Amino acid <=> Cys-Gly + (5-L-Glutamyl)-L-amino acid (R01262, EC 2.3.2.2). Catalysed by gamma-glutamyltranspeptidase / glutathione hydrolase: Arth_0896, Arth_2007.
  R-S-Glutathione <=> R-S-Cysteinylglycine. R-S-Glutathione + H2O <=> R-S-Cysteinylglycine + L-Glutamate (R03916, EC 2.3.2.2). Catalysed by gamma-glutamyltranspeptidase / glutathione hydrolase: Arth_0896, Arth_2007.
  R-S-Cysteinylglycine <=> S-Substituted L-cysteine. R-S-Cysteinylglycine + H2O <=> S-Substituted L-cysteine + Glycine (R04951, EC 3.4.11.1, 3.4.11.2). Catalysed by leucyl aminopeptidase: Arth_1613; aminopeptidase N: Arth_2129, Arth_2410.
  Glutathione disulfide <=> Glutathione. Hydrogen peroxide + 2 Glutathione <=> Glutathione disulfide + 2 H2O (R00274, EC 1.11.1.9). Catalysed by glutathione peroxidase: Arth_0559.
  L-Fucose <=> L-Fucono-1,5-lactone. L-Fucose + NAD+ <=> L-Fucono-1,5-lactone + NADH + H+ (R08926, EC 1.1.1.122). Catalysed by D-threo-aldose 1-dehydrogenase: Arth_1922.
  Nitroalkane <=> Nitrite. Ethylnitronate + Oxygen + Reduced FMN <=> Acetaldehyde + Nitrite + FMN + H2O (R00025, EC 1.13.12.16). Catalysed by nitronate monooxygenase: Arth_2846.
  4-Carboxy-4-hydroxy-2-oxoadipate <=> Oxaloacetate. 4-Carboxy-4-hydroxy-2-oxoadipate <=> Oxaloacetate + Pyruvate (R00350, EC 4.1.3.17). Catalysed by 4-hydroxy-4-methyl-2-oxoglutarate aldolase: Arth_4375.
  4-Hydroxy-2-oxoglutarate <=> Glyoxylate. 4-Hydroxy-2-oxoglutarate <=> Pyruvate + Glyoxylate (R00470, EC 4.1.3.42). Catalysed by 2-dehydro-3-deoxyphosphogluconate aldolase / (4S)-4-hydroxy-2-oxoglutarate aldolase: Arth_1807, Arth_1866.
  ITP <=> IMP. ITP + H2O <=> IMP + Diphosphate (R00720, EC 3.6.1.66). Catalysed by XTP/dITP diphosphohydrolase: Arth_2580.
  ITP <=> IDP. ATP + IDP <=> ADP + ITP (R00722, EC 2.7.4.6). Catalysed by nucleoside-diphosphate kinase: Arth_2395.
  Ethanol <=> Acetaldehyde. Ethanol + NADP+ <=> Acetaldehyde + NADPH + H+ (R00746, EC 1.1.1.2). Catalysed by alcohol dehydrogenase (NADP+): Arth_0255, Arth_2634.
  Ethanol <=> Acetaldehyde. Ethanol + NAD+ <=> Acetaldehyde + NADH + H+ (R00754, EC 1.1.1.1). Catalysed by alcohol dehydrogenase, propanol-preferring: Arth_0343, Arth_1821, Arth_3087.
  D-Sorbitol <=> D-Fructose. D-Sorbitol + NAD+ <=> D-Fructose + NADH + H+ (R00875, EC 1.1.1.14). Catalysed by L-iditol 2-dehydrogenase: Arth_1804, Arth_1805.
  Dolichyl phosphate D-mannose <=> GDP-mannose + Dolichyl phosphate. GDP-mannose + Dolichyl phosphate <=> GDP + Dolichyl phosphate D-mannose (R01009, EC 2.4.1.83). Catalysed by dolichol-phosphate mannosyltransferase: Arth_2187.
  D-Ribose <=> D-Ribose 5-phosphate. ATP + D-Ribose <=> ADP + D-Ribose 5-phosphate (R01051, EC 2.7.1.15). Catalysed by ribokinase: Arth_0083, Arth_1010.
  O-Acetyl-L-homoserine <=> L-Homocysteine. O-Acetyl-L-homoserine + Hydrogen sulfide <=> L-Homocysteine + Acetate (R01287, EC 2.5.1.49). Catalysed by O-acetylhomoserine (thiol)-lyase: Arth_0531, Arth_1317.
  5-Methylcytosine <=> Thymine. 5-Methylcytosine + H2O <=> Thymine + Ammonia (R01411, EC 3.5.4.1). Catalysed by cytosine/creatinine deaminase: Arth_0892.
  D-Xylose <=> D-Xylulose (R01432, EC 5.3.1.5). Catalysed by xylose isomerase: Arth_2430.
